SRR9220605.asm1 (Gibbons-Lab/2021_microbiome_course_data): Alanine and Aspartate Metabolism
Organism: an organism or community that the file does not name
10 reactions and 19 genes.
The model file names no subsystems; reactions are grouped by the subsystem or pathway that their identifiers have in BiGG, VMH, KEGG or MetaCyc, so a group may be only a fragment of its pathway.

reaction | equation | compartment | EC | gene rule | PMID
Alanine racemase | L-Alanine <-> D-Alanine | cytosol | 5.1.1.1 | k141_132_426 or k141_216_70 or k141_254_17 | -
D-Amino acid dehydrogenase | D-Alanine + FAD + H2O -> FADH2 + Ammonium + Pyruvate | cytosol | 1.4.99.1 | k141_132_425 | -
L-alanine transaminase | 2-Oxoglutarate + L-Alanine <-> L-Glutamate + Pyruvate | cytosol | 2.6.1.2 | k141_132_212 or k141_53_167 or k141_53_56 | -
Aspartate transaminase | 2-Oxoglutarate + L-Aspartate <-> L-Glutamate + Oxaloacetate | cytosol | 2.6.1.1 | k141_132_212 or k141_254_14 or k141_303_55 or k141_388_58 or k141_390_63 or k141_53_167 or k141_53_56 | -
L-asparaginase | L-Asparagine + H2O -> L-Aspartate + Ammonium | periplasm | 3.5.1.1, 3.5.1.38, 3.5.5.4 | k141_53_719 | -
L-asparaginase | L-Asparagine + H2O -> L-Aspartate + Ammonium | cytosol | 3.5.1.1, 3.5.1.38, 3.5.5.4 | k141_371_53 or k141_53_14 or k141_53_719 | -
Asparagine synthase (glutamine-hydrolysing) | L-Aspartate + ATP + L-Glutamine + H2O -> AMP + L-Asparagine + L-Glutamate + H+ + Diphosphate | cytosol | 6.3.5.4 | k141_390_15 or k141_53_14 | -
Asparagine synthetase | L-Aspartate + ATP + Ammonium -> AMP + L-Asparagine + H+ + Diphosphate | cytosol | 6.3.1.1, 6.3.5.4 | k141_390_15 or k141_393_263 | -
L-aspartate oxidase | L-Aspartate + H2O + O2 -> Hydrogen peroxide + Ammonium + Oxaloacetate | cytosol | 1.4.3.16, 1.4.3.2 | k141_330_97 | -
L-aspartase | L-Aspartate -> Fumarate + Ammonium | cytosol | 4.3.1.1 | k141_232_7 or k141_303_71 | -

Genes: k141_132_426, k141_216_70, k141_254_17, k141_132_212, k141_53_167, k141_53_56, k141_371_53, k141_53_14, k141_53_719, k141_390_15, k141_393_263, k141_330_97, k141_232_7, k141_303_71, k141_254_14, k141_303_55, k141_388_58, k141_390_63, k141_132_425